Lipids in an organism or community that the file does not name
Subsystem of SRR9206484.asm1 (Gibbons-Lab/2021_microbiome_course_data), a genome-scale metabolic model of an organism or community that the file does not name. It holds 4 reactions and 6 genes.
The model file names no subsystems; reactions are grouped by the subsystem or pathway that their identifiers have in BiGG, VMH, KEGG or MetaCyc, so a group may be only a fragment of its pathway.

1. Acyl CoA dehydrogenase  decanoyl CoA, EC 1.3.99.3
   Decanoyl CoA + NAD+ ⇌ Trans-Dec-2-enoyl-CoA + H+ + NADH  (cytosol)
   Genes: k141_138_1

2. Acyl CoA dehydrogenase  dodecanoyl CoA
   Dodecanoyl CoA n C120CoA + NAD+ ⇌ H+ + NADH + Trans Dodec 2 enoyl CoA  (cytosol)
   Genes: k141_138_1

3. Acyl-CoA dehydrogenase (hexadecanoyl-CoA)
   NAD+ + Palmitoyl-CoA (n-C16:0CoA) ⇌ H+ + Trans-Hexadec-2-enoyl-CoA + NADH  (cytosol)
   Genes: k141_138_1

4. B-ketoacyl synthetase (n-C14:0), EC 2.3.1.41
   Acetyl-CoA + 17 H+ + 6 Malonyl CoA + 12 NADPH → 6 CO2 + 7 CoA + 5 H2O + 12 NADP+ + Tetradecanoate (n-C14:0)  (cytosol)
   Genes: (k141_125_122 and k141_39_10 and k141_64_19 and k141_95_7) or (k141_125_122 and k141_39_10 and k141_64_19 and k141_79_29 and k141_95_7)